SRR22360836_bin.7 (ParkinsonLab/Chicken_microbiome): ethanol degradation II
Organism: an organism or community that the file does not name
24 reactions and 4 genes.

1. 2,5-dioxopentanoate:NADP+ 5-oxidoreductase (rxn00196_c0), EC 1.2.1.26
   H2O + NADP + 2,5-Dioxopentanoate ⇌ 2 H+ + NADPH + 2-Oxoglutarate  (cytosol)
   Genes: k141_30566_2893_1448

2. Acetaldehyde:NAD+ oxidoreductase (rxn00506_c0), EC 1.2.1.5
   H2O + NAD + Acetaldehyde → 2 H+ + NADH + Acetate  (cytosol)
   Genes: k141_30566_2932_1442

3. 3-aminopropanal:NAD+ oxidoreductase (rxn00653_c0), EC 1.2.1.5
   2 H+ + NADH + beta-Alanine ⇌ H2O + NAD + 3-Aminopropanal  (cytosol)
   Genes: k141_30566_2932_1442

4. Glycerol:NAD+ oxidoreductase (rxn00763_c0), EC 1.1.1.21, 1.1.1.139
   NAD + Glycerol ⇌ H+ + NADH + D-Glyceraldehyde  (cytosol)
   Genes: k141_90174_8329_7514

5. D-Glyceraldehyde:NAD+ oxidoreductase (rxn01286_c0), EC 1.2.1.3, 1.1.1.70
   H2O + NAD + D-Glyceraldehyde → 2 H+ + NADH + Glycerate  (cytosol)
   Genes: k141_30566_2929_1433

6. 4-Aminobutyraldehyde:NAD+ oxidoreductase (rxn01459_c0), EC 1.2.1.3, 1.1.1.70
   H2O + NADP + 4-Aminobutanal → 2 H+ + NADPH + GABA  (cytosol)
   Genes: k141_30566_2929_1433

7. 4-aminobutanal:NAD+ 1-oxidoreductase (rxn01851_c0), EC 1.2.1.3, 1.1.1.70
   H2O + NAD + 4-Aminobutanal → 2 H+ + NADH + GABA  (cytosol)
   Genes: k141_30566_2929_1433

8. Indole-3-acetaldehyde:NAD+ oxidoreductase (rxn01937_c0), EC 1.2.1.3, 1.1.1.70
   H2O + NAD + Indoleacetaldehyde ⇌ 2 H+ + NADH + Indoleacetate  (cytosol)
   Genes: k141_30566_2929_1433

9. 2-Propyn-1-al:NAD+ oxidoreductase (rxn02106_c0), EC 1.2.1.3, 1.1.1.70
   H2O + NAD + 2-Propyn-1-al ⇌ 2 H+ + NADH + Propynoate  (cytosol)
   Genes: k141_30566_2929_1433

10. D-Glucuronolactone:NAD+ oxidoreductase (rxn02122_c0), EC 1.2.1.3, 1.1.1.70
   2 H2O + NAD + Glucurone → 3 H+ + NADH + D-Glucarate  (cytosol)
   Genes: k141_30566_2929_1433

11. 4-Trimethylammoniobutanal:NAD+ 1-oxidoreductase (rxn02350_c0), EC 1.2.1.3, 1.1.1.70
   H2O + NAD + 4-Trimethylammoniobutanal ⇌ 2 H+ + NADH + gamma-butyrobetaine  (cytosol)
   Genes: k141_30566_2929_1433

12. 3,4-Dihydroxyphenylacetaldehyde:NAD+ oxidoreductase (rxn02364_c0), EC 1.2.1.29
   H2O + NAD + Protocatechuatealdehyde ⇌ 2 H+ + NADH + Homoprotocatechuate  (cytosol)
   Genes: k141_30566_2932_1442

13. (S)-Methylmalonate semialdehyde:NAD+ oxidoreductase (rxn02729_c0), EC 1.2.1.3, 1.1.1.70
   H2O + NAD + 3-Oxo-2-methylpropanoate ⇌ 2 H+ + NADH + Methylmalonate  (cytosol)
   Genes: k141_30566_2929_1433

14. Imidazole acetaldehyde:NAD+ oxidoreductase (rxn02853_c0), EC 1.2.1.3, 1.1.1.70
   H2O + NAD + Imidazole acetaldehyde ⇌ 2 H+ + NADH + 4-Imidazoleacetate  (cytosol)
   Genes: k141_30566_2929_1433

15. 3alpha,7alpha-Dihydroxy-5beta-cholestan-26-al:NAD+ oxidoreductase (rxn03106_c0), EC 1.2.1.3, 1.1.1.70
   H2O + NAD + 3alpha,7alpha-Dihydroxy-5beta-cholestan-26-al ⇌ 2 H+ + NADH + 3alpha,7alpha-Dihydroxy-5beta-cholestanate  (cytosol)
   Genes: k141_30566_2929_1433

16. 3,4-Dihydroxymandelaldehyde:NAD+ oxidoreductase (rxn03335_c0), EC 1.2.1.5
   H2O + NAD + 3,4-Dihydroxymandelaldehyde ⇌ 2 H+ + NADH + Dihydroxymandelic acid  (cytosol)
   Genes: k141_30566_2932_1442

17. 3-Methoxy-4-hydroxyphenylglycolaldehyde:NAD+ oxidoreductase (rxn03343_c0), EC 1.2.1.5
   H2O + NAD + 3-Methoxy-4-hydroxyphenylglycolaldehyde ⇌ 2 H+ + NADH + Vanillylmandelic acid  (cytosol)
   Genes: k141_30566_2932_1442

18. 5-Hydroxyindoleacetaldehyde:NAD+ oxidoreductase (rxn03354_c0), EC 1.2.1.3, 1.1.1.70
   H2O + NAD + 5-Hydroxyindoleacetaldehyde ⇌ 2 H+ + NADH + 5-Hydroxyindoleacetate  (cytosol)
   Genes: k141_30566_2929_1433

19. N4-Acetylaminobutanal:NAD+ oxidoreductase (rxn03423_c0), EC 1.2.1.3, 1.1.1.70
   H2O + NAD + N4-Acetylaminobutanal ⇌ 2 H+ + NADH + 4-Acetamidobutanoate  (cytosol)
   Genes: k141_30566_2929_1433

20. Chloroacetaldehyde:NAD+ oxidoreductase (rxn03598_c0), EC 1.2.1.3, 1.1.1.70
   H2O + NAD + 2-Chloroethanal ⇌ 2 H+ + NADH + Chloroacetic acid  (cytosol)
   Genes: k141_30566_2929_1433

21. Aldehyde:NAD+ oxidoreductase (rxn04234_c0), EC 1.2.1.3, 1.1.1.70
   H2O + NAD + Perillaldehyde ⇌ 2 H+ + NADH + Perillic acid  (cytosol)
   Genes: k141_30566_2929_1433

22. 1-octanal dehydrogenase (NAD+) (rxn09975_c0), EC 1.2.1.3, 1.1.1.70
   H2O + NAD + octanal ⇌ 2 H+ + NADH + octanoate  (cytosol)
   Genes: k141_30566_2929_1433

23. fatty aldehyde dehydrogenase (rxn19124_c0), EC 1.2.1.3, 1.1.1.70
   H2O + NAD + 1-Octanal ⇌ 2 H+ + NADH + octanoate  (cytosol)
   Genes: k141_30566_2929_1433

24. 3-Butyn-1-al:NAD+ oxidoreductase (rxn33160_c0), EC 1.2.1.3, 1.1.1.70
   H2O + NAD + 3-Butyn-1-al ⇌ 2 H+ + NADH + 3-Butynoate  (cytosol)
   Genes: k141_30566_2929_1433